Valine, leucine and isoleucine biosynthesis in Enterocloster lavalensis
Subsystem of 460384.0 (lanl/friendlyNets), a genome-scale metabolic model of Enterocloster lavalensis. It holds 10 reactions and 16 genes.
The model file names no subsystems; reactions are grouped by the subsystem or pathway that their identifiers have in BiGG, VMH, KEGG or MetaCyc, so a group may be only a fragment of its pathway.

- H2O + Acetyl-CoA + 3-Methyl-2-oxobutanoate => 2-Isopropylmalate + CoA + H+ in the cytosol. acetyl-CoA:3-methyl-2-oxobutanoate C-acetyltransferase (thioester-hydrolysing, carboxymethyl-forming) (EC 2.3.3.13, 4.1.3.12), encoded by SET68803.1.
- 2-Isopropylmalate <=> H2O + 2-Isopropylmaleate in the cytosol. 2-Isopropylmalate hydro-lyase (EC 4.2.1.33), encoded by SEU03620.1 or SEU22647.1 or SET68290.1 or ((SEU03620.1 or SEU22647.1 or SET68290.1) and (SEU22638.1 or SET68276.1 or SEU03611.1)) or SEU22638.1 or SET68276.1 or SEU03611.1.
- 3-Isopropylmalate <=> 2-Isopropylmaleate + H2O in the cytosol. 3-Isopropylmalate hydro-lyase (EC 4.2.1.33), encoded by SEU03620.1 or SEU22647.1 or SET68290.1 or ((SEU03620.1 or SEU22647.1 or SET68290.1) and (SEU22638.1 or SET68276.1 or SEU03611.1)) or SEU22638.1 or SET68276.1 or SEU03611.1.
- 2,3-Dihydroxy-3-methylvalerate + NADP <=> (R)-3-Hydroxy-3-methyl-2-oxopentanoate + NADPH + H+ in the cytosol. (R)-2,3-Dihydroxy-3-methylpentanoate:NADP+ oxidoreductase (isomerizing) (EC 1.1.1.86), encoded by SEU03584.1.
- NAD + 3-Isopropylmalate <=> 2-isopropyl-3-oxosuccinate + NADH + H+ in the cytosol. 3-Isopropylmalate:NAD+ oxidoreductase (EC 1.1.1.85), encoded by SET93917.1.
- H+ + 2-isopropyl-3-oxosuccinate => CO2 + 4MOP in the cytosol. 2-Oxo-4-methyl-3-carboxypentanoate decarboxylation, no gene assigned.
- 2,3-Dihydroxy-3-methylvalerate => H2O + 3MOP in the cytosol. (R)-2,3-Dihydroxy-3-methylpentanoate hydro-lyase (EC 4.2.1.9), encoded by SEU21297.1 or SET93936.1 or SET64141.1.
- NADH + CO2 + 2-Oxobutyrate <=> D-erythro-3-Methylmalate + NAD in the cytosol. (2R,3S)-3-methylmalate:NAD+ oxidoreductase (EC 1.1.1.85), encoded by SET93917.1.
- NADP + 2,3-Dihydroxy-isovalerate <=> 2-Oxo-3-hydroxyisovalerate + NADPH + H+ in the cytosol. (R)-2,3-Dihydroxy-3-methylbutanoate:NADP+ oxidoreductase (isomerizing) (EC 1.1.1.86), encoded by SEU03584.1.
- Pyruvate + H+ + 2-Oxobutyrate => 2-Aceto-2-hydroxybutanoate + CO2 in the cytosol. pyruvate:2-oxobutanoate acetaldehydetransferase (decarboxylating) (EC 2.2.1.6), encoded by SEU03575.1 or SET42697.1 or SET93948.1 or SET42722.1.